L-citrulline biosynthesis in an organism or community that the file does not name
Subsystem of bin_026 (David-Lee86/min-com-choc), a genome-scale metabolic model of an organism or community that the file does not name. It holds 8 reactions and 26 genes.

1. L-Arginine amidinohydrolase
   H2O + L-arginine → urea + L-ornithine  (cytosol)
   Genes: (bin_026_contig80_3816_4139_-) or (bin_026_contig80_4244_4528_-) or (bin_026_contig80_4558_4725_-)

2. Ornithine--oxo-glutarate aminotransferase
   L-ornithine + 2-oxoglutarate ⇌ L-glutamate + L-glutamate-5-semialdehyde  (cytosol)
   Genes: (bin_026_contig180_10918_11202_+) or (bin_026_contig38_3486_4046_-) or (bin_026_contig38_4170_4736_-)

3. ATP:L-glutamate 5-phosphotransferase
   L-glutamate + ATP → γ-L-glutamyl 5-phosphate + ADP  (cytosol)
   Genes: (bin_026_contig339_5114_5323_+) or (bin_026_contig339_5304_5663_+) or (bin_026_contig339_4729_5088_+)

4. L-Glutamate-5-semialdehyde:NADP+ 5-oxidoreductase (phosphorylationg)
   γ-L-glutamyl 5-phosphate + NADPH + H+ → L-glutamate-5-semialdehyde + phosphate + NADP+  (cytosol)
   Genes: (bin_026_contig339_6613_7128_+) or (bin_026_contig339_6454_6591_+) or (bin_026_contig339_6150_6404_+)

5. L-glutamate 5-semialdehyde dehydratase (spontaneous)
   H+ + H2O + (S)-1-pyrroline-5-carboxylate ⇌ L-glutamate-5-semialdehyde  (cytosol)

6. Carbamoyl-phosphate:L-ornithine carbamoyltransferase
   L-ornithine + carbamoyl phosphate ⇌ H+ + L-citrulline + phosphate  (cytosol)
   Genes: (bin_026_contig310_10472_10693_+) or (bin_026_contig21_4783_4998_+) or (bin_026_contig310_10690_11478_+)

7. RXN-14903
   an electron-transfer quinone + L-proline → an electron-transfer quinol + H+ + (S)-1-pyrroline-5-carboxylate  (cytosol)
   Genes: (bin_026_contig163_2125_2412_+) or (bin_026_contig364_21050_21295_+) or (bin_026_contig163_2414_2722_+) or (bin_026_contig163_3_509_+) or (bin_026_contig163_2598_2876_+) or (bin_026_contig163_901_1203_+) or (bin_026_contig163_1226_1543_+) or (bin_026_contig163_557_865_+) or (bin_026_contig163_1716_2048_+)

8. L-Glutamine amidohydrolase
   L-glutamine + H2O → L-glutamate + ammonia + H+  (cytosol)
   Genes: (bin_026_contig334_18314_18469_-) or (bin_026_contig334_18557_18796_-)

Genes: bin_026_contig80_3816_4139_-, bin_026_contig80_4244_4528_-, bin_026_contig80_4558_4725_-, bin_026_contig180_10918_11202_+, bin_026_contig38_3486_4046_-, bin_026_contig38_4170_4736_-, bin_026_contig163_2125_2412_+, bin_026_contig364_21050_21295_+, bin_026_contig163_2414_2722_+, bin_026_contig163_3_509_+, bin_026_contig163_2598_2876_+, bin_026_contig163_901_1203_+, bin_026_contig163_1226_1543_+, bin_026_contig163_557_865_+, bin_026_contig163_1716_2048_+, bin_026_contig334_18314_18469_-, bin_026_contig334_18557_18796_-, bin_026_contig310_10472_10693_+, bin_026_contig21_4783_4998_+, bin_026_contig310_10690_11478_+, bin_026_contig339_6613_7128_+, bin_026_contig339_6454_6591_+, bin_026_contig339_6150_6404_+, bin_026_contig339_5114_5323_+, bin_026_contig339_5304_5663_+, bin_026_contig339_4729_5088_+